Purine metabolism - Staphylococcus aureus subsp. aureus MSSA476 (MSSA)
KEGG pathway sas00230
Organism: Staphylococcus aureus subsp. aureus MSSA476 (MSSA) (Prokaryotes > Bacteria > Bacilli > Staphylococcus)
Derived from the reference map by orthology, which does not show that the pathway is active here.
Class: Metabolism > Nucleotide metabolism

De novo purine biosynthesis, PRPP + glutamine => IMP (module M00048, complete in this genome):
1. 5-Phospho-alpha-D-ribose 1-diphosphate + L-Glutamine => 5-Phosphoribosylamine. 5-Phosphoribosylamine + Diphosphate + L-Glutamate <=> L-Glutamine + 5-Phospho-alpha-D-ribose 1-diphosphate + H2O (R01072, EC 2.4.2.14). Catalysed by amidophosphoribosyltransferase: SAS1006.
2. 5-Phosphoribosylamine => 5'-Phosphoribosylglycinamide. ATP + 5-Phosphoribosylamine + Glycine <=> ADP + Orthophosphate + 5'-Phosphoribosylglycinamide (R04144, EC 6.3.4.13). Catalysed by phosphoribosylamine---glycine ligase: SAS1010.
3. 5'-Phosphoribosylglycinamide => 5'-Phosphoribosyl-N-formylglycinamide. 10-Formyltetrahydrofolate + 5'-Phosphoribosylglycinamide <=> Tetrahydrofolate + 5'-Phosphoribosyl-N-formylglycinamide (R04325, EC 2.1.2.2). Catalysed by phosphoribosylglycinamide formyltransferase 1: SAS1008.
4. 5'-Phosphoribosyl-N-formylglycinamide => 2-(Formamido)-N1-(5'-phosphoribosyl)acetamidine. ATP + 5'-Phosphoribosyl-N-formylglycinamide + L-Glutamine + H2O <=> ADP + Orthophosphate + 2-(Formamido)-N1-(5'-phosphoribosyl)acetamidine + L-Glutamate (R04463, EC 6.3.5.3). Catalysed by phosphoribosylformylglycinamidine synthase subunit PurS: SAS1003; phosphoribosylformylglycinamidine synthase subunit PurQ / glutaminase: SAS1004; phosphoribosylformylglycinamidine synthase subunit PurL: SAS1005.
5. 2-(Formamido)-N1-(5'-phosphoribosyl)acetamidine => Aminoimidazole ribotide. ATP + 2-(Formamido)-N1-(5'-phosphoribosyl)acetamidine <=> ADP + Orthophosphate + Aminoimidazole ribotide (R04208, EC 6.3.3.1). Catalysed by phosphoribosylformylglycinamidine cyclo-ligase: SAS1007.
6. Aminoimidazole ribotide => 5-Carboxyamino-1-(5-phospho-D-ribosyl)imidazole. ATP + Aminoimidazole ribotide + HCO3- <=> ADP + Orthophosphate + 5-Carboxyamino-1-(5-phospho-D-ribosyl)imidazole (R07404, EC 6.3.4.18). Catalysed by 5-(carboxyamino)imidazole ribonucleotide synthase: SAS1001.
7. 5-Carboxyamino-1-(5-phospho-D-ribosyl)imidazole <=> 1-(5-Phospho-D-ribosyl)-5-amino-4-imidazolecarboxylate (R07405, EC 5.4.99.18). Catalysed by 5-(carboxyamino)imidazole ribonucleotide mutase: SAS1000.
8. 1-(5-Phospho-D-ribosyl)-5-amino-4-imidazolecarboxylate <=> 1-(5'-Phosphoribosyl)-5-amino-4-(N-succinocarboxamide)-imidazole. ATP + 1-(5-Phospho-D-ribosyl)-5-amino-4-imidazolecarboxylate + L-Aspartate <=> ADP + Orthophosphate + 1-(5'-Phosphoribosyl)-5-amino-4-(N-succinocarboxamide)-imidazole (R04591, EC 6.3.2.6). Catalysed by phosphoribosylaminoimidazole-succinocarboxamide synthase: SAS1002.
9. 1-(5'-Phosphoribosyl)-5-amino-4-(N-succinocarboxamide)-imidazole <=> 1-(5'-Phosphoribosyl)-5-amino-4-imidazolecarboxamide. 1-(5'-Phosphoribosyl)-5-amino-4-(N-succinocarboxamide)-imidazole <=> Fumarate + 1-(5'-Phosphoribosyl)-5-amino-4-imidazolecarboxamide (R04559, EC 4.3.2.2). Catalysed by adenylosuccinate lyase: SAS1831.
10. 1-(5'-Phosphoribosyl)-5-amino-4-imidazolecarboxamide => 1-(5'-Phosphoribosyl)-5-formamido-4-imidazolecarboxamide. 10-Formyltetrahydrofolate + 1-(5'-Phosphoribosyl)-5-amino-4-imidazolecarboxamide <=> Tetrahydrofolate + 1-(5'-Phosphoribosyl)-5-formamido-4-imidazolecarboxamide (R04560, EC 2.1.2.3). Catalysed by phosphoribosylaminoimidazolecarboxamide formyltransferase / IMP cyclohydrolase: SAS1009.
11. 1-(5'-Phosphoribosyl)-5-formamido-4-imidazolecarboxamide <=> IMP. IMP + H2O <=> 1-(5'-Phosphoribosyl)-5-formamido-4-imidazolecarboxamide (R01127, EC 3.5.4.10). Catalysed by phosphoribosylaminoimidazolecarboxamide formyltransferase / IMP cyclohydrolase: SAS1009.

Guanine ribonucleotide biosynthesis, IMP => GDP,GTP (module M00050, complete in this genome):
1. IMP => Xanthosine 5'-phosphate. IMP + NAD+ + H2O <=> Xanthosine 5'-phosphate + NADH + H+ (R01130, EC 1.1.1.205). Catalysed by IMP dehydrogenase: SAS0366.
2. Xanthosine 5'-phosphate => GMP. ATP + Xanthosine 5'-phosphate + Ammonia <=> AMP + Diphosphate + GMP (R01230, EC 6.3.5.2). Catalysed by GMP synthase (glutamine-hydrolysing): SAS0367. Alternatively: ATP + Xanthosine 5'-phosphate + L-Glutamine + H2O <=> AMP + Diphosphate + GMP + L-Glutamate (R01231, EC 6.3.5.2). Catalysed by GMP synthase (glutamine-hydrolysing): SAS0367.
3. GMP <=> GDP. ATP + GMP <=> ADP + GDP (R00332, EC 2.7.4.8). Catalysed by guanylate kinase: SAS1143.
4. GDP <=> GTP. ATP + GDP <=> ADP + GTP (R00330, EC 2.7.4.6). Catalysed by nucleoside-diphosphate kinase: SAS1410.

Adenine ribonucleotide biosynthesis, IMP => ADP,ATP (module M00049, complete in this genome):
1. IMP => N6-(1,2-Dicarboxyethyl)-AMP. GTP + IMP + L-Aspartate <=> GDP + Orthophosphate + N6-(1,2-Dicarboxyethyl)-AMP (R01135, EC 6.3.4.4). Catalysed by adenylosuccinate synthase: SAS0017.
2. N6-(1,2-Dicarboxyethyl)-AMP => AMP. N6-(1,2-Dicarboxyethyl)-AMP <=> Fumarate + AMP (R01083, EC 4.3.2.2). Catalysed by adenylosuccinate lyase: SAS1831.
3. AMP <=> ADP. ATP + AMP <=> 2 ADP (R00127, EC 2.7.4.3). Catalysed by adenylate kinase: SAS2120.
4. ADP <=> ATP. ATP + NDP <=> ADP + Nucleoside triphosphate (R00331, EC 2.7.4.6). Catalysed by nucleoside-diphosphate kinase: SAS1410.

Deoxyribonucleotide biosynthesis, ADP/GDP/CDP/UDP => dATP/dGTP/dCTP/dUTP (module M00053, complete in this genome):
1. ADP => dADP. dADP + Thioredoxin disulfide + H2O <=> Thioredoxin + ADP (R02017, EC 1.17.4.1). Catalysed by ribonucleoside-diphosphate reductase alpha chain: SAS0696; ribonucleoside-diphosphate reductase beta chain: SAS0697.
2. dADP <=> dATP. ATP + dADP <=> ADP + dATP (R01137, EC 2.7.4.6). Catalysed by nucleoside-diphosphate kinase: SAS1410.
3. New starting compound: GDP => dGDP. dGDP + Thioredoxin disulfide + H2O <=> GDP + Thioredoxin (R02019, EC 1.17.4.1). Catalysed by ribonucleoside-diphosphate reductase alpha chain: SAS0696; ribonucleoside-diphosphate reductase beta chain: SAS0697.
4. dGDP <=> dGTP. ATP + dGDP <=> ADP + dGTP (R01857, EC 2.7.4.6). Catalysed by nucleoside-diphosphate kinase: SAS1410.
5. New starting compound: CDP => dCDP. dCDP + Thioredoxin disulfide + H2O <=> Thioredoxin + CDP (R02024, EC 1.17.4.1). Catalysed by ribonucleoside-diphosphate reductase alpha chain: SAS0696; ribonucleoside-diphosphate reductase beta chain: SAS0697.
6. dCDP => dCTP. ATP + dCDP <=> ADP + dCTP (R02326, EC 2.7.4.6). Catalysed by nucleoside-diphosphate kinase: SAS1410.
7. New starting compound: UDP => dUDP. dUDP + Thioredoxin disulfide + H2O <=> Thioredoxin + UDP (R02018, EC 1.17.4.1). Catalysed by ribonucleoside-diphosphate reductase alpha chain: SAS0696; ribonucleoside-diphosphate reductase beta chain: SAS0697.
8. dUDP => dUTP. ATP + dUDP <=> ADP + dUTP (R02331, EC 2.7.4.6). Catalysed by nucleoside-diphosphate kinase: SAS1410.

Further reactions:
Adenosine => Inosine. Adenosine + H2O <=> Inosine + Ammonia (R01560, EC 3.5.4.4). Catalysed by purine-nucleoside/S-methyl-5'-thioadenosine phosphorylase / adenosine deaminase: SAS1121.
Inosine <=> Hypoxanthine. Inosine + Orthophosphate <=> Hypoxanthine + alpha-D-Ribose 1-phosphate (R01863, EC 2.4.2.1). Catalysed by purine-nucleoside phosphorylase: SAS0110, SAS2041; purine-nucleoside/S-methyl-5'-thioadenosine phosphorylase / adenosine deaminase: SAS1121.
Guanosine <=> Guanine. Guanosine + Orthophosphate <=> Guanine + alpha-D-Ribose 1-phosphate (R02147, EC 2.4.2.1). Catalysed by purine-nucleoside phosphorylase: SAS0110, SAS2041; purine-nucleoside/S-methyl-5'-thioadenosine phosphorylase / adenosine deaminase: SAS1121.
D-Ribose 5-phosphate => 5-Phospho-alpha-D-ribose 1-diphosphate. ATP + D-Ribose 5-phosphate <=> AMP + 5-Phospho-alpha-D-ribose 1-diphosphate (R01049, EC 2.7.6.1). Catalysed by ribose-phosphate pyrophosphokinase: SAS0457.
1-(5'-Phosphoribosyl)-5-amino-4-imidazolecarboxamide <=> 5-Amino-4-imidazolecarboxyamide. 1-(5'-Phosphoribosyl)-5-amino-4-imidazolecarboxamide + Diphosphate <=> 5-Amino-4-imidazolecarboxyamide + 5-Phospho-alpha-D-ribose 1-diphosphate (R04378, EC 2.4.2.7). Catalysed by adenine phosphoribosyltransferase: SAS1571.
Hypoxanthine => IMP. IMP + Diphosphate <=> Hypoxanthine + 5-Phospho-alpha-D-ribose 1-diphosphate (R01132, EC 2.4.2.8). Catalysed by hypoxanthine phosphoribosyltransferase: SAS0467.
Adenine <=> Deoxyadenosine. Deoxyadenosine + Orthophosphate <=> Adenine + 2-Deoxy-D-ribose 1-phosphate (R02557, EC 2.4.2.1). Catalysed by purine-nucleoside phosphorylase: SAS0110, SAS2041.
Deoxyadenosine => dAMP. ATP + Deoxyadenosine <=> ADP + dAMP (R02089, EC 2.7.1.76). Catalysed by deoxyadenosine/deoxycytidine kinase: SAS0514.
dAMP <=> dADP. ATP + dAMP <=> ADP + dADP (R01547, EC 2.7.4.3). Catalysed by adenylate kinase: SAS2120.
Deoxyinosine <=> Hypoxanthine. Deoxyinosine + Orthophosphate <=> Hypoxanthine + 2-Deoxy-D-ribose 1-phosphate (R02748, EC 2.4.2.1). Catalysed by purine-nucleoside phosphorylase: SAS0110, SAS2041.
AMP <=> Adenine. AMP + Diphosphate <=> Adenine + 5-Phospho-alpha-D-ribose 1-diphosphate (R00190, EC 2.4.2.7). Catalysed by adenine phosphoribosyltransferase: SAS1571.
Adenosine <=> Adenine. Adenosine + Orthophosphate <=> Adenine + alpha-D-Ribose 1-phosphate (R01561, EC 2.4.2.1). Catalysed by purine-nucleoside phosphorylase: SAS0110, SAS2041; purine-nucleoside/S-methyl-5'-thioadenosine phosphorylase / adenosine deaminase: SAS1121.
Xanthine => Xanthosine 5'-phosphate. Xanthosine 5'-phosphate + Diphosphate <=> Xanthine + 5-Phospho-alpha-D-ribose 1-diphosphate (R02142, EC 2.4.2.22, 2.4.2.8). Catalysed by hypoxanthine phosphoribosyltransferase: SAS0467; xanthine phosphoribosyltransferase: SAS0364.
Xanthosine <=> Xanthine. Xanthosine + Orthophosphate <=> Xanthine + alpha-D-Ribose 1-phosphate (R02297, EC 2.4.2.1). Catalysed by purine-nucleoside phosphorylase: SAS0110, SAS2041.
Urea => HCO3- + Ammonia. Urea + 2 H2O <=> HCO3- + 2 Ammonia (R13420, EC 3.5.1.5). Catalysed by urease subunit alpha: SAS2180; urease subunit beta: SAS2179; urease subunit gamma: SAS2178.
Carbamoyl phosphate => HCO3- + Ammonia. ATP + Ammonia + HCO3- <=> ADP + Carbamoyl phosphate + H2O (R00150, EC 2.7.2.2). Catalysed by carbamate kinase: SAS1103, SAS2518.
P1,P4-Bis(5'-adenosyl)tetraphosphate => ADP. P1,P4-Bis(5'-adenosyl)tetraphosphate + H2O <=> 2 ADP (R00125, EC 3.6.1.41). Catalysed by bis(5'-nucleosyl)-tetraphosphatase (symmetrical): SAS1530.
ATP => dATP. ATP + Formate <=> dATP + CO2 + H2O (R11634, EC 1.1.98.6). Catalysed by ribonucleoside-triphosphate reductase (formate): SAS2503.
GMP => IMP. IMP + Ammonia + NADP+ <=> GMP + NADPH + H+ (R01134, EC 1.7.1.7). Catalysed by GMP reductase: SAS1277.
Guanine => GMP. GMP + Diphosphate <=> Guanine + 5-Phospho-alpha-D-ribose 1-diphosphate (R01229, EC 2.4.2.22, 2.4.2.8). Catalysed by hypoxanthine phosphoribosyltransferase: SAS0467; xanthine phosphoribosyltransferase: SAS0364.
dGTP => dGMP. dGTP + H2O <=> dGMP + Diphosphate (R01855, EC 3.6.1.-). Catalysed by XTP/dITP diphosphohydrolase: SAS1085.
Deoxyguanosine <=> dGMP. ATP + Deoxyguanosine <=> ADP + dGMP (R01967, EC 2.7.1.113). Catalysed by deoxyguanosine kinase: SAS0515.
dGMP <=> dGDP. ATP + dGMP <=> ADP + dGDP (R02090, EC 2.7.4.8). Catalysed by guanylate kinase: SAS1143.
N6-Succino-2-amino-2'-deoxyadenylate => dZMP. N6-Succino-2-amino-2'-deoxyadenylate <=> dZMP + Fumarate (R12851, EC 4.3.2.2). Catalysed by adenylosuccinate lyase: SAS1831.
dZMP => dZDP. dZMP + ATP <=> dZDP + ADP (R12852, EC 2.7.4.8). Catalysed by guanylate kinase: SAS1143.
dZDP => dZTP. dZDP + ATP <=> dZTP + ADP (R12853, EC 2.7.4.6). Catalysed by nucleoside-diphosphate kinase: SAS1410.
Deoxyguanosine <=> Guanine. Deoxyguanosine + Orthophosphate <=> Guanine + 2-Deoxy-D-ribose 1-phosphate (R01969, EC 2.4.2.1). Catalysed by purine-nucleoside phosphorylase: SAS0110, SAS2041.
GTP => Guanosine 3'-diphosphate 5'-triphosphate. ATP + GTP <=> AMP + Guanosine 3'-diphosphate 5'-triphosphate (R00429, EC 2.7.6.5). Catalysed by GTP diphosphokinase / guanosine-3',5'-bis(diphosphate) 3'-diphosphatase: SAS1570; GTP pyrophosphokinase: SAS0875, SAS2394.
Guanosine 3',5'-bis(diphosphate) <=> GDP. Guanosine 3',5'-bis(diphosphate) + H2O <=> GDP + Diphosphate (R00336, EC 3.1.7.2). Catalysed by GTP diphosphokinase / guanosine-3',5'-bis(diphosphate) 3'-diphosphatase: SAS1570.
GTP => dGTP. GTP + Formate <=> dGTP + CO2 + H2O (R11633, EC 1.1.98.6). Catalysed by ribonucleoside-triphosphate reductase (formate): SAS2503.
IDP <=> ITP. ATP + IDP <=> ADP + ITP (R00722, EC 2.7.4.6). Catalysed by nucleoside-diphosphate kinase: SAS1410.
ITP => IMP. ITP + H2O <=> IMP + Diphosphate (R00720, EC 3.6.1.66). Catalysed by XTP/dITP diphosphohydrolase: SAS1085.
ADP-ribose => D-Ribose 5-phosphate. ADP-ribose + H2O <=> AMP + D-Ribose 5-phosphate (R01054, EC 3.6.1.13, 3.6.1.-). Catalysed by ADP-ribose diphosphatase: SAS1439.
alpha-D-Ribose 1-phosphate <=> D-Ribose 5-phosphate (R01057, EC 5.4.2.2, 5.4.2.7). Catalysed by phosphoglucomutase: SAS2378; phosphopentomutase: SAS0113.
XTP => Xanthosine 5'-phosphate. XTP + H2O <=> Xanthosine 5'-phosphate + Diphosphate (R02720, EC 3.6.1.66). Catalysed by XTP/dITP diphosphohydrolase: SAS1085.
dIDP <=> dITP. ATP + dIDP <=> ADP + dITP (R03530, EC 2.7.4.6). Catalysed by nucleoside-diphosphate kinase: SAS1410.
dITP => 2'-Deoxyinosine 5'-phosphate. dITP + H2O <=> 2'-Deoxyinosine 5'-phosphate + Diphosphate (R03531, EC 3.6.1.66). Catalysed by XTP/dITP diphosphohydrolase: SAS1085.
2',3'-Cyclic AMP => 3'-AMP. 2',3'-Cyclic AMP + H2O <=> 3'-AMP (R03537, EC 3.1.4.16). Catalysed by 2',3'-cyclic-nucleotide 2'-phosphodiesterase: SAS1222.
2',3'-Cyclic GMP => Guanosine 3'-phosphate. 2',3'-Cyclic GMP + H2O <=> Guanosine 3'-phosphate (R05135, EC 3.1.4.16). Catalysed by 2',3'-cyclic-nucleotide 2'-phosphodiesterase: SAS1222.

Modules complete in this genome:
De novo purine biosynthesis, PRPP + glutamine => IMP (M00048)
Adenine ribonucleotide biosynthesis, IMP => ADP,ATP (M00049)
Guanine ribonucleotide biosynthesis, IMP => GDP,GTP (M00050)
Deoxyribonucleotide biosynthesis, ADP/GDP/CDP/UDP => dATP/dGTP/dCTP/dUTP (M00053)
PRPP biosynthesis, ribose-5P => PRPP (M00005)
